AGORA2 Streptococcus infantis SK970: Fructose and mannose metabolism
Organism: Streptococcus infantis SK970
9 reactions and 16 genes.

reaction | equation | compartment | EC | gene rule | PMID
FBP26: Fructose-2, 6-Bisphosphate 2-Phosphatase | beta-D-fructofuranose 2,6-bisphosphate(4-) + Water -> D-Fructose 6-phosphate + hydrogenphosphate | cytosol | 3.1.3.46 | HMPREF9954_RS06375 | -
MAN6PI: Mannose-6-Phosphate Isomerase | D-Mannose 6-phosphate <-> D-Fructose 6-phosphate | cytosol | 5.3.1.8 | WP_006154173.1 or HMPREF9954_RS08060 | -
FK: Fucokinase | ATP + L-fucose -> ADP + L-Fucose 1-phosphate + proton | cytosol | 2.7.1.52 | WP_006153678.1 or HMPREF9954_RS05005 | -
SCALDOR: salicylaldehyde:NAD+ oxidoreductase | Water + Nicotinamide adenine dinucleotide + Salicylaldehyde <-> 2 proton + Nicotinamide adenine dinucleotide - reduced + Salicylic acid, o-Hydroxybenzoic acid | cytosol | - | HMPREF9954_RS07225 or WP_006154196.1 | -
XYLI2: xylose isomerase | D-glucose <-> D-Fructose | cytosol | 5.3.1.5 | WP_006155372.1 or HMPREF9954_RS11480 | -
HEX7: Hexokinase (D-Fructose:ATP) | ATP + D-Fructose -> ADP + D-Fructose 6-phosphate + proton | cytosol | 2.7.1.1, 2.7.1.4 | WP_006153462.1 or HMPREF9954_RS04475 | -
KHK: Ketohexokinase | ATP + D-Fructose -> ADP + D-Fructose 1-phosphate + proton | cytosol | 2.7.1.3 | HMPREF9954_RS07610 | -
FBA2: D-Fructose 1-Phosphate D-Glyceraldehyde-3-Phosphate-Lyase | D-Fructose 1-phosphate <-> Dihydroxyacetone phosphate + D-Glyceraldehyde | cytosol | 4.1.2.13 | HMPREF9954_RS07780 | -
TRIOK: Triokinase | ATP + D-Glyceraldehyde -> ADP + Glyceraldehyde 3-phosphate + proton | cytosol | 2.7.1.28 | WP_006154299.1 or HMPREF9954_RS11915 or HMPREF9954_RS07120 | -

Genes: HMPREF9954_RS07780, HMPREF9954_RS06375, WP_006153678.1, HMPREF9954_RS05005, WP_006153462.1, HMPREF9954_RS04475, HMPREF9954_RS07610, WP_006154173.1, HMPREF9954_RS08060, HMPREF9954_RS07225, WP_006154196.1, WP_006154299.1, HMPREF9954_RS11915, HMPREF9954_RS07120, WP_006155372.1, HMPREF9954_RS11480